Organism: Escherichia coli (strain UTI89 / UPEC)
Category: Metabolite Pathway / Metabolic
Propagated by homology from SMP0641380

## Description
Phospholipids are membrane components in E. coli. The major phospholipids of E. coli are phosphatidylethanolamine, phosphatidylglycerol, and cardiolipin. All phospholipids contain sn-glycerol-3-phosphate esterified with fatty acids at the sn-1 and sn-2 positions. The reaction starts from a glycerone phosphate (dihydroxyacetone phosphate) produced in glycolysis. The glycerone phosphate is transformed into an sn-glycerol 3-phosphate (glycerol 3 phosphate) by NADPH-driven glycerol-3-phosphate dehydrogenase. sn-Glycerol 3-phosphate is transformed to a 1-acyl-sn-glycerol 3-phosphate (lysophosphatidic acid). This can be achieved by an sn-glycerol-3-phosphate acyltransferase that interacts either with a long-chain acyl-CoA or with an acyl-[acp]. The 1-acyl-sn-glycerol 3-phosphate is transformed into a 1,2-diacyl-sn-glycerol 3-phosphate (phosphatidic acid) through a 1-acylglycerol-3-phosphate O-acyltransferase. This compound is then converted into a CPD-diacylglycerol through a CTP phosphatidate cytididyltransferase. CPD-diacylglycerol can be transformed either into an L-1-phosphatidylserine or an L-1-phosphatidylglycerol-phosphate through a phosphatidylserine synthase or a phosphatidylglycerophosphate synthase, respectively. The L-1-phosphatidylserine transforms into L-1-phosphatidylethanolamine through a phosphatidylserine decarboxylase. On the other hand, L-1-phosphatidylglycerol-phosphate gets transformed into an L-1-phosphatidyl-glycerol through a phosphatidylglycerophosphatase. These 2 products combine to produce a cardiolipin and an ethanolamine. The L-1 phosphatidyl-glycerol can also interact with cardiolipin synthase resulting in a glycerol and a cardiolipin.

## References
PMID 16585510

Pathway: Cardiolipin Biosynthesis CL(12:0(3-OH)/i-19:0/12:0(3-OH)/i-19:0) (SMP0670114)